# Bacterial chemotaxis - Azospirillum sp. TSA2s
KEGG pathway azp02030
Organism: Azospirillum sp. TSA2s (Prokaryotes > Bacteria > Alphaproteobacteria > Azospirillum)
The steps and any description are KEGG's general ones. This genome's genes are matched to them by orthology.
Only part of this genome's gene assignments is listed here.
Class: Cellular Processes > Cell motility

Interactions and regulation (reference wiring, genes placed by orthology):
- Key: -> activation, -| inhibition, => induced expression, =| repressed expression, --- binding, -+- dissociation, ..> indirect effect, -/- lost interaction, ... state change.
- E6C67_01855 [cheC] --- E6C67_25010 [cheD]
- E6C67_25010 [cheD] -> E6C67_05620 [mcp] group (E6C67_05620 [mcp], E6C67_09330 [mcp], E6C67_23720 [mcp], E6C67_24750 [mcp], E6C67_25565 [mcp], E6C67_33155 [mcp]); E6C67_21425 [aer]
- the complex of fliN + fliM + fliG ..> motA

Genes:
- fliG (E6C67_28170): flagellar motor switch protein FliG [K02410]
- fliM (E6C67_07810): flagellar motor switch protein FliM [K02416]
- fliM (E6C67_22640): flagellar motor switch protein FliM [K02416]
- fliN (E6C67_07830): flagellar motor switch protein FliN [K02417]
- fliN (E6C67_19205): flagellar motor switch protein FliN [K02417]
- fliN (E6C67_21235): flagellar motor switch protein FliN [K02417]
- motA (E6C67_27215): flagellar motor stator protein MotA [K02556]
- E6C67_05620: methyl-accepting chemotaxis protein [K03406]
- E6C67_09330: HAMP domain-containing protein [K03406]
- E6C67_23720: HAMP domain-containing protein [K03406]
- E6C67_24750: HAMP domain-containing protein [K03406]
- E6C67_25565: HAMP domain-containing protein [K03406]
- E6C67_33155: HAMP domain-containing protein [K03406]
- E6C67_01855: chemotaxis protein CheC [K03410]
- E6C67_25010: chemotaxis protein [K03411; EC 3.5.1.44]
- E6C67_35430: protein phosphatase CheZ [K03414]
- E6C67_21425: HAMP domain-containing protein [K03776]
